Microbial metabolism in diverse environments - Thermoanaerobacterium sp. RBIITD
KEGG pathway thed01120
Organism: Thermoanaerobacterium sp. RBIITD (Prokaryotes > Bacteria > Clostridia > Thermoanaerobacterium)
The steps and any description are KEGG's general ones. This genome's genes are matched to them by orthology.
Only part of this genome's gene assignments is listed here.
Class: Pathway map

Reactions
D-Glyceraldehyde 3-phosphate + Glycerone phosphate <=> D-Fructose 1,6-bisphosphate. D-Fructose 1,6-bisphosphate <=> Glycerone phosphate + D-Glyceraldehyde 3-phosphate (R01068, EC 4.1.2.13). Catalysed by fructose-bisphosphate aldolase, class II: SAMN05660242_2821.
D-Fructose 6-phosphate + D-Glyceraldehyde 3-phosphate <=> D-Erythrose 4-phosphate + D-Xylulose 5-phosphate (R01067, EC 2.2.1.1). Catalysed by transketolase: SAMN05660242_3112.
D-Erythrose 4-phosphate + Glycerone phosphate <=> Sedoheptulose 1,7-bisphosphate. Sedoheptulose 1,7-bisphosphate <=> Glycerone phosphate + D-Erythrose 4-phosphate (R01829, EC 4.1.2.13). Catalysed by fructose-bisphosphate aldolase, class II: SAMN05660242_2821.
Sedoheptulose 7-phosphate + D-Glyceraldehyde 3-phosphate <=> D-Ribose 5-phosphate + D-Xylulose 5-phosphate (R01641, EC 2.2.1.1). Catalysed by transketolase: SAMN05660242_3112.
Glycine <=> L-Serine. 5,10-Methylenetetrahydrofolate + Glycine + H2O <=> Tetrahydrofolate + L-Serine (R00945, EC 2.1.2.1). Catalysed by glycine hydroxymethyltransferase: SAMN05660242_2254.
Acetyl phosphate <=> Acetyl-CoA. Acetyl-CoA + Orthophosphate <=> CoA + Acetyl phosphate (R00230, EC 2.3.1.8). Catalysed by putative phosphotransacetylase: SAMN05660242_2436.
2-Dehydro-3-deoxy-D-gluconate <=> 2-Dehydro-3-deoxy-6-phospho-D-gluconate. ATP + 2-Dehydro-3-deoxy-D-gluconate <=> ADP + 2-Dehydro-3-deoxy-6-phospho-D-gluconate (R01541, EC 2.7.1.45). Catalysed by 2-dehydro-3-deoxygluconokinase: SAMN05660242_1043.
Sulfate <=> Adenylyl sulfate. ATP + Sulfate <=> Diphosphate + Adenylyl sulfate (R00529, EC 2.7.7.4). Catalysed by sulfate adenylyltransferase subunit 2: SAMN05660242_2472.
Sulfite <=> Hydrogen sulfide. Hydrogen sulfide + 3 NADP+ + 3 H2O <=> Sulfite + 3 NADPH + 3 H+ (R00858, EC 1.8.1.2). Catalysed by anaerobic sulfite reductase subunit C: SAMN05660242_0288; anaerobic sulfite reductase subunit A: SAMN05660242_0290.
Pyruvate <=> Phosphoenolpyruvate. ATP + Pyruvate <=> ADP + Phosphoenolpyruvate (R00200, EC 2.7.1.40). Catalysed by pyruvate kinase: SAMN05660242_2565.
Pyruvate <=> Acetyl-CoA. Acetyl-CoA + Formate <=> CoA + Pyruvate (R00212, EC 2.3.1.54). Catalysed by formate C-acetyltransferase: SAMN05660242_1446.
L-Serine <=> O-Acetyl-L-serine. L-Serine + Acetyl-CoA <=> O-Acetyl-L-serine + CoA (R00586, EC 2.3.1.30). Catalysed by serine O-acetyltransferase: SAMN05660242_2005.
L-Serine <=> 5,10-Methylenetetrahydromethanopterin. L-Serine + 5,6,7,8-Tetrahydromethanopterin <=> 5,10-Methylenetetrahydromethanopterin + Glycine + H2O (R09099, EC 2.1.2.1). Catalysed by glycine hydroxymethyltransferase: SAMN05660242_2254.
Hydrogen sulfide <=> Sulfite. Sulfite + 3 NADH + 3 H+ <=> Hydrogen sulfide + 3 NAD+ + 3 H2O (R10146). Catalysed by anaerobic sulfite reductase subunit C: SAMN05660242_0288; anaerobic sulfite reductase subunit A: SAMN05660242_0290.
UDP-glucose <=> UDP-glucuronate. UDP-glucose + H2O + 2 NAD+ <=> UDP-glucuronate + 2 NADH + 2 H+ (R00286, EC 1.1.1.22). Catalysed by UDPglucose 6-dehydrogenase: SAMN05660242_0381.
D-Fructose 1-phosphate <=> Glycerone phosphate. D-Fructose 1-phosphate <=> Glycerone phosphate + D-Glyceraldehyde (R02568, EC 4.1.2.13). Catalysed by fructose-bisphosphate aldolase, class II: SAMN05660242_2821.
beta-D-Glucose <=> beta-D-Glucose 6-phosphate. ATP + beta-D-Glucose <=> ADP + beta-D-Glucose 6-phosphate (R01600, EC 2.7.1.2). Catalysed by glucokinase: SAMN05660242_1459.
alpha-D-Glucose <=> alpha-D-Glucose 6-phosphate. ATP + alpha-D-Glucose <=> ADP + alpha-D-Glucose 6-phosphate (R01786, EC 2.7.1.2). Catalysed by glucokinase: SAMN05660242_1459.
D-Glucose 1-phosphate <=> alpha-D-Glucose 6-phosphate (R00959, EC 5.4.2.2). Catalysed by phosphomannomutase / phosphoglucomutase: SAMN05660242_2826.
D-Fructose <=> D-Fructose 1-phosphate. Protein N(pi)-phospho-L-histidine + D-Fructose <=> Protein histidine + D-Fructose 1-phosphate (R03232, EC 2.7.1.202). Catalysed by fructose PTS system EIIBC or EIIC component: SAMN05660242_2819.

Modules complete in this genome
Phosphate acetyltransferase-acetate kinase pathway, acetyl-CoA => acetate (M00579)
